Arginine and proline metabolism in an organism or community that the file does not name
Subsystem of SRR9275248.asm1 (Gibbons-Lab/2021_microbiome_course_data), a genome-scale metabolic model of an organism or community that the file does not name. It holds 35 reactions and 21 genes.
The model file names no subsystems; reactions are grouped by the subsystem or pathway that their identifiers have in BiGG, VMH, KEGG or MetaCyc, so a group may be only a fragment of its pathway.

1. Aminobutyraldehyde dehydrogenase, EC 1.2.1.-, 1.2.1.19, 1.2.1.3
   4-Aminobutanal + H2O + Nicotinamide adenine dinucleotide => 4-Aminobutanoate + 2 H+ + Nicotinamide adenine dinucleotide - reduced  (cytosol)
   Genes: k141_31_18

2. 4-aminobutyrate transaminase, EC 2.6.1.19
   4-Aminobutanoate + 2-Oxoglutarate => L-Glutamate + Succinic semialdehyde  (cytosol)
   Genes: k141_11_64

3. N-acetylglutamate synthase, EC 2.3.1.1
   Acetyl-CoA + L-Glutamate => N-Acetyl-L-glutamate + Coenzyme A + H+  (cytosol)
   Genes: k141_11_62

4. Acetylglutamate kinase, EC 2.7.2.8
   N-Acetyl-L-glutamate + ATP => N-Acetyl-L-glutamyl 5-phosphate + ADP  (cytosol)
   Genes: k141_11_63

5. N-acetyl-g-glutamyl-phosphate reductase, EC 1.2.1.38
   N-Acetyl-L-glutamate 5-semialdehyde + Nicotinamide adenine dinucleotide phosphate + Phosphate <=> N-Acetyl-L-glutamyl 5-phosphate + H+ + Nicotinamide adenine dinucleotide phosphate - reduced  (cytosol)
   Genes: k141_11_61

6. Acetylornithine transaminase, EC 2.6.1.11
   N2-Acetyl-L-ornithine + 2-Oxoglutarate <=> N-Acetyl-L-glutamate 5-semialdehyde + L-Glutamate  (cytosol)
   Genes: k141_11_64

7. Glutamate 5-kinase, EC 2.7.2.11
   ATP + L-Glutamate => ADP + L-Glutamate 5-phosphate  (cytosol)
   Genes: k141_17_22 or k141_34_70

8. Glutamate-5-semialdehyde dehydrogenase, EC 1.2.1.41
   L-Glutamate 5-phosphate + H+ + Nicotinamide adenine dinucleotide phosphate - reduced => L-Glutamate 5-semialdehyde + Nicotinamide adenine dinucleotide phosphate + Phosphate  (cytosol)
   Genes: k141_34_70

9. L-glutamate 5-semialdehyde dehydratase (spontaneous)
   L-Glutamate 5-semialdehyde => 1-Pyrroline-5-carboxylate + H2O + H+  (cytosol)
   Genes: none (spontaneous)

10. Pyrroline-5-carboxylate reductase, EC 1.5.1.2
   1-Pyrroline-5-carboxylate + 2 H+ + Nicotinamide adenine dinucleotide phosphate - reduced => Nicotinamide adenine dinucleotide phosphate + L-Proline  (cytosol)
   Genes: k141_11_19

11. Pyrroline-5-carboxylate reductase(nadh), EC 1.5.1.2, 1.5.99.8
   1-Pyrroline-5-carboxylate + 2 H+ + Nicotinamide adenine dinucleotide - reduced => Nicotinamide adenine dinucleotide + L-Proline  (cytosol)
   Genes: k141_11_19

12. Ornithine transaminase, EC 2.6.1.13
   2-Oxoglutarate + Ornithine <=> L-Glutamate 5-semialdehyde + L-Glutamate  (cytosol)
   Genes: k141_11_64

13. Glutamate 5 semialdehyde dehydrogenase, EC 1.2.1.41
   L-Glutamate 5-phosphate + H+ + Nicotinamide adenine dinucleotide - reduced => L-Glutamate 5-semialdehyde + Nicotinamide adenine dinucleotide + Phosphate  (cytosol)
   Genes: k141_34_70

14. Succinate-semialdehyde dehydrogenase (NAD), EC 1.2.1.16, 1.2.1.24
   H2O + Nicotinamide adenine dinucleotide + Succinic semialdehyde => 2 H+ + Nicotinamide adenine dinucleotide - reduced + Succinate  (cytosol)
   Genes: k141_31_18 or k141_31_206

15. Succinate-semialdehyde dehydrogenase (NADP), EC 1.2.1.16, 1.2.1.79
   H2O + Nicotinamide adenine dinucleotide phosphate + Succinic semialdehyde => 2 H+ + Nicotinamide adenine dinucleotide phosphate - reduced + Succinate  (cytosol)
   Genes: k141_31_18 or k141_31_206

16. Acetylornithine deacetylase, EC 3.5.1.14, 3.5.1.16
   N2-Acetyl-L-ornithine + H2O => Acetate + Ornithine  (cytosol)
   Genes: k141_10_13 or k141_11_62

17. Ornithine carbamoyltransferase, EC 2.1.3.3
   Carbamoyl phosphate + Ornithine <=> L-Citrulline + H+ + Phosphate  (cytosol)
   Genes: k141_11_65

18. Argininosuccinate synthase, EC 6.3.4.5
   L-Aspartate + ATP + L-Citrulline => AMP + N(omega)-(L-Arginino)succinate + H+ + Diphosphate  (cytosol)
   Genes: k141_11_67 or k141_34_89

19. Argininosuccinate lyase, EC 4.3.2.1
   N(omega)-(L-Arginino)succinate <=> L-Arginine + Fumarate  (cytosol)
   Genes: k141_11_67 or k141_28_144 or k141_34_89

20. L Arginine pyruvate transaminase, EC 2.6.1.84
   L-Arginine + Pyruvate <=> 2-Oxoarginine + L-Alanine  (cytosol)
   Genes: k141_31_330

21. Ornithine carbamoyltransferase  catabolic
   L-Citrulline + H+ + Phosphate => Carbamoyl phosphate + Ornithine  (cytosol)
   Genes: k141_11_65

22. Adenosylmethionine decarboxylase, EC 4.1.1.50
   S-Adenosyl-L-methionine + H+ => S-Adenosylmethioninamine + CO2  (cytosol)

23. Spermidine synthase, EC 2.5.1.16
   S-Adenosylmethioninamine + Putrescine => 5-Methylthioadenosine + H+ + Spermidine  (cytosol)

24. Methylthioadenosine nucleosidase, EC 3.2.2.16, 3.2.2.9
   5-Methylthioadenosine + H2O => 5-Methylthio-D-ribose + Adenine  (cytosol)
   Genes: k141_31_246

25. 5-methylthioribose kinase, EC 2.7.1.100
   5-Methylthio-D-ribose + ATP => 5-Methylthio-5-deoxy-D-ribose 1-phosphate + ADP + H+  (cytosol)

26. 5-methylthioribose-1-phosphate isomerase, EC 5.3.1.23
   5-Methylthio-5-deoxy-D-ribose 1-phosphate <=> 5-Methylthio-5-deoxy-D-ribulose 1-phosphate  (cytosol)

27. 5-Methylthio-5-deoxy-D-ribulose 1-phosphate dehydratase, EC 4.2.1.109
   5-Methylthio-5-deoxy-D-ribulose 1-phosphate => 2,3-diketo-5-methylthio-1-phosphopentane + H2O  (cytosol)

28. Carbamoyl-phosphate synthase (glutamine-hydrolysing), EC 6.3.5.5
   2 ATP + L-Glutamine + H2O + Bicarbonate => 2 ADP + Carbamoyl phosphate + L-Glutamate + 2 H+ + Phosphate  (cytosol)
   Genes: k141_10_58 or k141_10_59 or k141_9_30 or (k141_10_58 and k141_10_59)

29. L hydroxyproline reductase  NAD, EC 1.5.1.12, 1.5.1.2
   L 1 Pyrroline 3 hydroxy 5 carboxylate + 2 H+ + Nicotinamide adenine dinucleotide - reduced => Trans 4 Hydroxy L proline + Nicotinamide adenine dinucleotide  (cytosol)
   Genes: k141_11_19

30. L hydroxyproline reductase  NADP, EC 1.5.1.12, 1.5.1.2
   L 1 Pyrroline 3 hydroxy 5 carboxylate + 2 H+ + Nicotinamide adenine dinucleotide phosphate - reduced <=> Trans 4 Hydroxy L proline + Nicotinamide adenine dinucleotide phosphate  (cytosol)
   Genes: k141_11_19

31. Putrescine acetyltransferase, EC 2.3.1.57
   Acetyl-CoA + Putrescine => N Acetylputrescine + Coenzyme A + H+  (cytosol)

32. N acetylputrescine oxygen oxireductase  deaminating, EC 1.4.3.4
   N Acetylputrescine + H2O + O2 => Hydrogen peroxide + N4 Acetylaminobutanal + Ammonium  (cytosol)

33. N4 AcetylaminobutanalNAD oxidoreductase, EC 1.2.1.3
   H2O + N4 Acetylaminobutanal + Nicotinamide adenine dinucleotide => 4 Acetamidobutanoate + 2 H+ + Nicotinamide adenine dinucleotide - reduced  (cytosol)
   Genes: k141_31_18

34. PY5CDHE
   L 1 Pyrroline 3 hydroxy 5 carboxylate + 2 H2O + Nicotinamide adenine dinucleotide phosphate => L erythro 4 Hydroxyglutamate + H+ + Nicotinamide adenine dinucleotide phosphate - reduced  (cytosol)

35. L erythro 4 Hydroxyglutamate2 oxoglutarate aminotransferase, EC 2.6.1.23
   2-Oxoglutarate + L erythro 4 Hydroxyglutamate => 4 Hydroxy 2 oxoglutarate + L-Glutamate  (cytosol)
   Genes: k141_15_67 or k141_17_23

Genes: k141_11_64, k141_31_18, k141_11_63, k141_11_62, k141_10_13, k141_11_61, k141_11_67, k141_28_144, k141_34_89, k141_31_330, k141_10_58, k141_10_59, k141_9_30, k141_15_67, k141_17_23, k141_34_70, k141_17_22, k141_11_19, k141_31_246, k141_11_65, k141_31_206